AGORA2 Clostridium perfringens E str JGS1987: Plant polysaccharide degradation
Organism: Clostridium perfringens E str JGS1987
12 reactions and 11 genes.

1. UDP-apiose:apigenin 7-O-beta-D-glucoside 2-O-beta-D-apiofuranosyltransferase (ABGAFT)
   Apigenin 7-O-beta-D-glucoside + UDP-apiose <=> Apigenin 7-O-[beta-D-apiosyl-(1->2)-beta-D-glucoside] + proton + UDP  (cytosol)
   Genes: AC3_RS02890

2. Arabinan degradation, extracellular (ARABINANASEe), EC 3.2.1.55
   Arabinan + 100 Water => 97 L-arabinose + D-Galactose + 2 D-Galacturonate + L-Rhamnose  (extracellular space)

3. Arabinogalactan degradation by beta-galactosidase, endo-arabinofuranosidase and beta-glucuronidase, extracellular/periplasmatic (ARABINOGALASEe), EC 3.2.1.23, 3.2.1.99, 3.2.1.31
   Larch arabinogalactan + 659 Water => 92 L-arabinose + 552 D-Galactose + 15 D-glucuronate + 15 proton  (extracellular space)

4. Arabinoxylan degradation, gut microbiota specific (ARABINOXYL_DEGe)
   Arabinoxylan + 53 Water => 18 L-arabinose + 3 D-Galactose + 3 D-glucose + 30 aldehydo-D-xylose  (extracellular space)

5. a-galactosidase (melibiose) (GALS3), EC 3.2.1.22
   Water + Melibiose => D-Galactose + D-glucose  (cytosol)
   Genes: WP_003461278.1 or AC3_RS00240 or AC3_RS00880 or WP_003461031.1

6. a-galactosidase (stachyose) (STYSGH), EC 3.2.1.22
   Water + Stachyose <=> D-Galactose + Raffinose  (cytosol)
   Genes: WP_003461278.1 or AC3_RS00880 or AC3_RS00240 or WP_003461031.1

7. Raffinose galactohydrolase (RAFGH), EC 3.2.1.22
   Water + Raffinose => D-Galactose + Sucrose  (cytosol)
   Genes: AC3_RS00240 or AC3_RS00880 or WP_003461278.1 or WP_003461031.1

8. sucrose hydrolyzing enzyme (SUCR), EC 3.2.1.26
   Water + Sucrose => D-Fructose + D-glucose  (cytosol)
   Genes: WP_003461142.1 or (WP_003463203.1 or WP_003463820.1 or AC3_RS07930) or AC3_RS08755

9. Beta-2-1 fructan degradation, extracellular (KESTOASEe), EC 3.2.1.65
   2 Water + Kestose (2 fru, 1 glc inulin-type fructo-oligosaccharide) => 2 D-Fructose + D-glucose  (extracellular space)

10. Beta-2-1 fructan degradation, extracellular (KESTOPTASEe), EC 3.2.1.65
   4 Water + Kestopentaose (4 fru, 1 glc inulin-type fructo-oligosaccharide) => 4 D-Fructose + D-glucose  (extracellular space)

11. Beta-2-1 fructan degradation, extracellular (KESTOTTRASEe), EC 3.2.1.65
   3 Water + Kestotetraose (3 fru, 1 glc inulin-type fructo-oligosaccharide) => 3 D-Fructose + D-glucose  (extracellular space)

12. Vicianin hydrolase (VCNH)
   Benzaldehyde cyanohydrin + Vicianose <=> Water + (R)-Vicianin  (cytosol)
   Genes: AC3_RS06730

Genes: AC3_RS02890, WP_003461278.1, AC3_RS00240, AC3_RS00880, WP_003461031.1, WP_003461142.1, WP_003463203.1, WP_003463820.1, AC3_RS07930, AC3_RS08755, AC3_RS06730